Carbon fixation in photosynthetic organisms in Frateuria aurantia (strain ATCC 33424 / DSM 6220 / NBRC 3245 / NCIMB 13370)
Subsystem of Path2Models BMID000000140422, a genome-scale metabolic model of Frateuria aurantia (strain ATCC 33424 / DSM 6220 / NBRC 3245 / NCIMB 13370). It holds 19 reactions and 14 genes.
The model assigns no subsystems; reactions are grouped by the KEGG pathway of their KEGG reaction, so a group may be only a fragment of its pathway. Arrows are two-way because the pipeline did not curate directions.

1. D-fructose-1,6-bisphosphate D-glyceraldehyde-3-phosphate-lyase (glycerone-phosphate-forming), EC 4.1.2.13
   D-fructofuranose 1,6-bisphosphate(4-) <-> D-glyceraldehyde 3-phosphate + glycerone phosphate  (intracellular)
   Genes: Fraau_0396

2. D-glyceraldehyde-3-phosphate:NAD+ oxidoreductase (phosphorylating), EC 1.2.1.12, 1.2.1.13, 1.2.1.59
   H(+) + NADH(2-) + 3-phosphonato-D-glyceroyl phosphate(4-) <-> D-glyceraldehyde 3-phosphate + NAD(+) + phosphate  (intracellular)
   Genes: Fraau_0391

3. D-glyceraldehyde-3-phosphate aldose-ketose-isomerase, EC 5.3.1.1
   glycerone phosphate <-> D-glyceraldehyde 3-phosphate  (intracellular)
   Genes: Fraau_1991

4. Sedoheptulose-7-phosphate:D-glyceraldehyde-3-phosphate glycolaldehyde transferase, EC 2.2.1.1
   sedoheptulose 7-phosphate(2-) + D-glyceraldehyde 3-phosphate <-> D-xylulose 5-phosphate(2-) + D-ribose 5-phosphate  (intracellular)
   Genes: Fraau_0399

5. D-ribose-5-phosphate aldose-ketose-isomerase, EC 5.3.1.20, 5.3.1.6
   D-ribulose 5-phosphate(2-) <-> D-ribose 5-phosphate  (intracellular)
   Genes: Fraau_0400

6. D-Ribulose-5-phosphate 3-epimerase, EC 5.1.3.1
   D-xylulose 5-phosphate(2-) <-> D-ribulose 5-phosphate(2-)  (intracellular)
   Genes: Fraau_2670

7. D-Fructose 6-phosphate:D-glyceraldehyde-3-phosphate glycolaldehyde transferase, EC 2.2.1.1
   D-xylulose 5-phosphate(2-) + D-erythrose 4-phosphate(2-) <-> D-glyceraldehyde 3-phosphate + beta-D-fructofuranose 6-phosphate(2-)  (intracellular)
   Genes: Fraau_0399

8. D-glyceraldehyde-3-phosphate:NADP+ oxidoreductase (phosphorylating), EC 1.2.1.13, 1.2.1.59
   H(+) + 3-phosphonato-D-glyceroyl phosphate(4-) + NADPH <-> NADP(+) + D-glyceraldehyde 3-phosphate + phosphate  (intracellular)
   Genes: Fraau_0391

9. (S)-Malate:NADP+ oxidoreductase(oxaloacetate-decarboxylating), EC 1.1.1.38, 1.1.1.39, 1.1.1.40, 4.1.1.3
   CO(2) + pyruvate + NADPH <-> NADP(+) + (S)-malate  (intracellular)
   Genes: Fraau_1929 or Fraau_2699

10. (S)-malate:NAD+ oxidoreductase, EC 1.1.1.299, 1.1.1.37, 1.1.1.38
   H(+) + NADH(2-) + oxaloacetate <-> NAD(+) + (S)-malate  (intracellular)
   Genes: Fraau_1156

11. (S)-malate:NAD+ oxidoreductase (decarboxylating), EC 1.1.1.38, 1.1.1.39, 1.1.1.40, 4.1.1.3
   NAD(+) + (S)-malate <-> NADH(2-) + CO(2) + pyruvate  (intracellular)
   Genes: Fraau_1929 or Fraau_2699

12. phosphate:oxaloacetate carboxy-lyase (adding phosphate;phosphoenolpyruvate-forming), EC 4.1.1.31
   H(+) + oxaloacetate + phosphate <-> CO(2) + H2O + phosphoenolpyruvate  (intracellular)
   Genes: Fraau_0346

13. ATP:oxaloacetate carboxy-lyase (transphosphorylating;phosphoenolpyruvate-forming), EC 4.1.1.49
   CO(2) + ADP + phosphoenolpyruvate <-> ATP + oxaloacetate  (intracellular)
   Genes: Fraau_0346

14. L-Aspartate:2-oxoglutarate aminotransferase, EC 2.6.1.1
   oxaloacetate + L-glutamate <-> 2-oxoglutarate + L-aspartate(1-)  (intracellular)
   Genes: Fraau_2636

15. L-Alanine:2-oxoglutarate aminotransferase, EC 2.6.1.2
   pyruvate + L-glutamate <-> 2-oxoglutarate + L-alanine zwitterion  (intracellular)
   Genes: Fraau_2701

16. (S)-malate:NADP+ oxidoreductase, EC 1.1.1.299, 1.1.1.82
   H(+) + oxaloacetate + NADPH <-> NADP(+) + (S)-malate  (intracellular)
   Genes: Fraau_1156

17. D-Fructose-1,6-bisphosphate 1-phosphohydrolase, EC 3.1.3.11
   H2O + D-fructofuranose 1,6-bisphosphate(4-) <-> beta-D-fructofuranose 6-phosphate(2-) + phosphate  (intracellular)
   Genes: Fraau_0024

18. Sedoheptulose 1,7-bisphosphate D-glyceraldehyde-3-phosphate-lyase, EC 4.1.2.-, 4.1.2.13
   D-erythrose 4-phosphate(2-) + glycerone phosphate <-> sedoheptulose 1,7-bisphosphate(4-)  (intracellular)
   Genes: Fraau_0396

19. ATP:3-phospho-D-glycerate 1-phosphotransferase, EC 2.7.2.3
   3-phosphonato-D-glyceroyl phosphate(4-) + ADP <-> 3-phospho-D-glycerate + ATP  (intracellular)
   Genes: Fraau_2994